lane122s000603_bin.1.o (franciscozorrilla/soil_auxo): Fatty acid activation
Organism: an organism or community that the file does not name
3 reactions and 2 genes.
The model file names no subsystems; reactions are grouped by the subsystem or pathway that their identifiers have in BiGG, VMH, KEGG or MetaCyc, so a group may be only a fragment of its pathway.

- ATP + CoA + Hexadecanoate (n-C16:0) → AMP + Palmitoyl-CoA (n-C16:0CoA) + Diphosphate in the cytosol. Fatty acid  CoA ligase  hexadecanoate (EC 6.2.1.3), encoded by k141_101622_flag_1_multi_1_9785_len_5079_4 or k141_21610_flag_1_multi_3_0000_len_8673_8.
- ATP + CoA + Hexadecenoate (n-C16:1) → AMP + Hexadecenoyl-CoA (n-C16:1CoA) + Diphosphate in the cytosol. Fatty acid  CoA ligase  hexadecenoate, encoded by k141_101622_flag_1_multi_1_9785_len_5079_4 or k141_21610_flag_1_multi_3_0000_len_8673_8.
- ATP + CoA + Octadecenoate (n-C18:1) → AMP + Octadecenoyl-CoA (n-C18:1CoA) + Diphosphate in the cytosol. Fatty acid  CoA ligase  octadecenoate, encoded by k141_101622_flag_1_multi_1_9785_len_5079_4 or k141_21610_flag_1_multi_3_0000_len_8673_8.